One subsystem of FNEF8-bin_25_2_model_KBase_model (celawson87/reverseEcology), a genome-scale metabolic model of an organism or community that the file does not name: 4 reactions and 3 genes.
The model file names no subsystems; reactions are grouped by the subsystem or pathway that their identifiers have in BiGG, VMH, KEGG or MetaCyc, so a group may be only a fragment of its pathway.

reaction | equation | compartment | EC | gene rule | PMID
1D myo Inositol 1 phosphate phosphohydrolase | H2O + Inositol 1-phosphate => Phosphate + L-Inositol | cytosol_0 | 3.1.3.25 | FNEF8-bin_25_2.CDS.6652 | -
myo inositol hexakisphosphate 4 phosphohydrolase | H2O + Phytate <=> Phosphate + H+ + Inositol 1,2,3,5,6-pentakisphosphate | cytosol_0 | 3.1.3.26, 3.1.3.62 | FNEF8-bin_25_2.CDS.7111 | -
1D myo Inositol 4 phosphate phosphohydrolase | H2O + Inositol 4-phosphate => Phosphate + L-Inositol | cytosol_0 | 3.1.3.25 | FNEF8-bin_25_2.CDS.6652 | -
ATP:1D-myo-inositol-1,4,5-trisphosphate 3-phosphotransferase | ATP + Ins(1,4,5)P3 <=> ADP + Inositol 1,3,4,5-tetrakisphosphate | cytosol_0 | 2.7.1.127 | FNEF8-bin_25_2.CDS.8092 | -

Subsystem: Inositol phosphate metabolism